Lysine biosynthesis in Streptococcus infantis
Subsystem of 68892.124 (emmamglass/ProbioticsAndWomensHealth), a genome-scale metabolic model of Streptococcus infantis. It holds 14 reactions and 14 genes.
The model file names no subsystems; reactions are grouped by the subsystem or pathway that their identifiers have in BiGG, VMH, KEGG or MetaCyc, so a group may be only a fragment of its pathway.
The model names genes by KEGG entries, such as spn:SP_2097. These are probably homologs, not this organism's own genes.

1. Succinyl-Coa:2,3,4,5-Tetrahydropyridine-2,6-Dicarboxylate N-Succinyltransferase, EC 2.3.1.117
   Succinyl-CoA + tetrahydrodipicolinate + H2O <=> N-Succinyl-L-2-amino-6-oxopimelate + CoA  (cytosol)
   Genes: spn:SP_2097

2. N-Succinyl-LL-2,6-diaminoheptanedioate amidohydrolase, EC 3.5.1.18
   N-Succinyl-L-2,6-diaminopimelate + H2O <=> Succinate + LL-2,6-Diaminopimelate  (cytosol)
   Genes: stv:V470_09210 or stc:str1127

3. N6-Acetyl-LL-2,6-diaminoheptanedioate amidohydrolase, EC 3.5.1.47
   N-acetyl-LL-2,6-diaminopimelate + H2O <=> LL-2,6-Diaminopimelate + Acetate  (cytosol)
   Genes: snu:SPNA45_00115

4. LL-2,6-Diaminoheptanedioate 2-epimerase, EC 5.1.1.7
   LL-2,6-Diaminopimelate <=> meso-2,6-Diaminopimelate  (cytosol)

5. DAP-decarboxylase, EC 4.1.1.20
   meso-2,6-Diaminopimelate + H+ => L-Lysine + CO2  (cytosol)
   Genes: sgw:D7D53_07625

6. N6-(L-1,3-Dicarboxypropyl)-L-Lysine:Nad+ Oxidoreductase (L-Lysine-Forming), EC 1.5.1.7
   Saccharopine + H2O + NAD <=> NADH + 2-Oxoglutarate + L-Lysine + H+  (cytosol)
   Genes: sgw:D7D53_04270

7. 2-Aminoadipic Aminotransferase, EC 2.6.1.39
   2-Oxoglutarate + L-2-Aminoadipate <=> 2-Oxoadipate + L-Glutamate  (cytosol)
   Genes: mas:Mahau_2250 or cad:Curi_c14420

8. Acetyl-L,L-diaminopimelate aminotransferase, EC 2.6.1.-
   N-acetyl-LL-2,6-diaminopimelate + 2-Oxoglutarate <=> L-2-Acetamido-6-oxopimelate + L-Glutamate  (cytosol)
   Genes: strn:SNAG_0086

9. Acetyl-CoA:L-2,3,4,5-tetrahydrodipicolinate N2-acetyltransferase, EC 2.3.1.89
   H2O + Acetyl-CoA + tetrahydrodipicolinate <=> L-2-Acetamido-6-oxopimelate + CoA  (cytosol)

10. Udp-N-Acetylmuramoyl-L-Alanyl-D-Glutamate:(L)-Meso-2,6-Diaminoheptanedioate Gamma-Ligase (Adp-Forming), EC 6.3.2.13
   ATP + meso-2,6-Diaminopimelate + UDP-N-acetylmuramoyl-L-alanyl-D-glutamate => UDP-N-acetylmuramoyl-L-alanyl-D-gamma-glutamyl-meso-2-6-diaminopimelate + ADP + Phosphate + H+  (cytosol)
   Genes: smur:BWP33_05770

11. UDP-N-acetylmuramoyl-L-alanyl-D-glutamyl-meso-2,6-diaminopimeloyl-D-alanyl-D-alanine synthetase, EC 6.3.2.10, 6.3.2.15
   Ala-Ala + UDP-N-acetylmuramoyl-L-alanyl-D-gamma-glutamyl-meso-2-6-diaminopimelate + ATP <=> ADP + Phosphate + H+ + UDP-N-acetylmuramoyl-L-alanyl-D-glutamyl-6-carboxy-L-lysyl-D-alanyl- D-alanine  (cytosol)
   Genes: stv:V470_02590 or slac:SKTS_14590

12. (S)-2,3,4,5-tetrahydropyridine-2,6-dicarboxylate:NAD(P)+ oxidoreductase, EC 1.3.1.26
   NAD + tetrahydrodipicolinate <=> Dihydrodipicolinate + NADH + H+  (cytosol)
   Genes: spn:SP_1555

13. (S)-2,3,4,5-tetrahydropyridine-2,6-dicarboxylate:NAD(P)+ oxidoreductase, EC 1.3.1.26
   NADP + tetrahydrodipicolinate <=> NADPH + H+ + Dihydrodipicolinate  (cytosol)
   Genes: spn:SP_1555

14. LysW:L-2-aminoadipate ligase (ADP-forming), EC 6.3.2.-, 6.3.2.43
   C-terminal L-glutamo group(2-) + ATP + L-2-Aminoadipate <=> C-terminal-L-glutamyl-gamma-L-alpha-aminoadipate(3-) + ADP + Phosphate + H+  (cytosol)
   Genes: pcl:Pcal_1379

Genes: mas:Mahau_2250, cad:Curi_c14420, sgw:D7D53_07625, stv:V470_02590, slac:SKTS_14590, strn:SNAG_0086, spn:SP_2097, stv:V470_09210, stc:str1127, spn:SP_1555, snu:SPNA45_00115, smur:BWP33_05770, pcl:Pcal_1379, sgw:D7D53_04270